Pentose and glucuronate interconversions in Dialister sp. Marseille-P5638 & CAG:357 (metagenomic species pangenome msp_0215)
Subsystem of Gut microbiome atlas model msp_0215, a genome-scale metabolic model of Dialister sp. Marseille-P5638 & CAG:357 (metagenomic species pangenome msp_0215). It holds 9 reactions.
The model file names no subsystems; reactions are grouped by the subsystem or pathway that their identifiers have in BiGG, VMH, KEGG or MetaCyc, so a group may be only a fragment of its pathway.

1. 2,5-dioxopentanoate:NADP+ 5-oxidoreductase (rxn00196), EC 1.2.1.26
   H2O + NADP + 2,5-Dioxopentanoate => NADPH + 2-Oxoglutarate + 2 H+  (cytosol)

2. UTP:alpha-D-glucose-1-phosphate uridylyltransferase (rxn00213), EC 2.7.7.9
   UTP + Glucose-1-phosphate <=> PPi + UDP-glucose  (cytosol)

3. UDPglucose:NAD+ oxidoreductase (rxn00211), EC 1.1.1.22
   H2O + 2 NAD + UDP-glucose => 2 NADH + 3 H+ + UDPglucuronate  (cytosol)

4. D-Altronate hydro-lyase (rxn01122), EC 4.2.1.7
   D-Altronate => H2O + 2-keto-3-deoxygluconate  (cytosol)

5. L-Arabitol:NAD+ 1-oxidoreductase (rxn01290), EC 1.1.1.21
   NADH + H+ + L-Arabinose => NAD + L-Lyxitol  (cytosol)

6. L-Arabitol:NADP+ 1-oxidoreductase (rxn01291), EC 1.1.1.21
   NADPH + H+ + L-Arabinose => NADP + L-Lyxitol  (cytosol)

7. ATP:L-rhamnulose 1-phosphotransferase (rxn01390), EC 2.7.1.5
   ATP + L-Lyxulose <=> ADP + L-Xylulose 1-phosphate  (cytosol)

8. D-Altronate:NAD+ 3-oxidoreductase (rxn01857), EC 1.1.1.58
   NAD + D-Altronate <=> NADH + H+ + D-Tagaturonate  (cytosol)

9. L-ribulose-5-phosphate 4-epimerase (rxn04082), EC 5.1.3.4
   L-ribulose-5-phosphate <=> D-Xylulose5-phosphate  (cytosol)